AGORA2 Thalassobacillus massiliensis TM 1: Vitamin B6 metabolism
Organism: Thalassobacillus massiliensis TM 1
8 reactions and 12 genes.

1. Erythrose 4-phosphate dehydrogenase, EC 1.2.1.72
   D-Erythrose 4-phosphate + Water + Nicotinamide adenine dinucleotide <-> 4-Phospho-D-erythronate + 2 proton + Nicotinamide adenine dinucleotide - reduced  (cytosol)
   Genes: Thalassobacillus_massiliensis_TM_1.RAST.CDS.4017 or Thalassobacillus_massiliensis_TM_1.RAST.CDS.1080

2. Pyridoxine 5-Phosphate Oxidase, EC 1.4.3.5
   O2 + Pyridoxine 5-phosphate -> Hydrogen peroxide + Pyridoxal 5-phosphate  (cytosol)
   Genes: Thalassobacillus_massiliensis_TM_1.RAST.CDS.4081 or Thalassobacillus_massiliensis_TM_1.RAST.CDS.1621 or Thalassobacillus_massiliensis_TM_1.RAST.CDS.1620

3. pyridoxine 5-phosphate oxidase (anaerboic, EC 1.4.3.5
   Nicotinamide adenine dinucleotide + Pyridoxine 5-phosphate -> proton + Nicotinamide adenine dinucleotide - reduced + Pyridoxal 5-phosphate  (cytosol)

4. Pyridoxine biosynthesis glutamine amidotransferase, EC 2.4.2.-
   Glyceraldehyde 3-phosphate + L-glutamine + D-ribulose 5-phosphate(2-) -> L-glutamate + 3 Water + proton + hydrogenphosphate + Pyridoxal 5-phosphate  (cytosol)
   Genes: Thalassobacillus_massiliensis_TM_1.RAST.CDS.2027 or Thalassobacillus_massiliensis_TM_1.RAST.CDS.2026

5. O-Phospho-4-hydroxy-L-threonine:2-oxoglutarate aminotransferase, EC 2.6.1.52
   L-glutamate + 2-Oxo-3-hydroxy-4-phosphobutanoate <-> 2-Oxoglutarate + O-Phospho-4-hydroxy-L-threonine  (cytosol)
   Genes: Thalassobacillus_massiliensis_TM_1.RAST.CDS.2838

6. 4-Hydroxy-L-threonine synthase, EC 4.2.3.1
   Water + O-Phospho-4-hydroxy-L-threonine -> 4-Hydroxy-L-threonine + hydrogenphosphate  (cytosol)
   Genes: Thalassobacillus_massiliensis_TM_1.RAST.CDS.177 or Thalassobacillus_massiliensis_TM_1.RAST.CDS.1290

7. NAD-dependent threonine 4-phosphate dehydrogenase, EC 1.1.1.262
   Nicotinamide adenine dinucleotide + O-Phospho-4-hydroxy-L-threonine <-> 2-Amino-3-oxo-4-phosphonooxybutyrate + proton + Nicotinamide adenine dinucleotide - reduced  (cytosol)
   Genes: Thalassobacillus_massiliensis_TM_1.RAST.CDS.1460 or Thalassobacillus_massiliensis_TM_1.RAST.CDS.1361

8. Pyridoxamine 5-Phosphate Oxidase, EC 1.4.3.5
   Water + O2 + Pyridoxamine 5-phosphate -> Hydrogen peroxide + Ammonium + Pyridoxal 5-phosphate  (cytosol)
   Genes: Thalassobacillus_massiliensis_TM_1.RAST.CDS.4081 or Thalassobacillus_massiliensis_TM_1.RAST.CDS.1621 or Thalassobacillus_massiliensis_TM_1.RAST.CDS.1620